# Cardiolipin Biosynthesis CL(22:5(4Z,7Z,10Z,13Z,16Z)/16:0/16:0/18:2(9Z,12Z)) (SMP0233845)

Organism: Homo sapiens
Category: Metabolite Pathway / Metabolic

## Description
Cardiolipin (CL) is an important component of the inner mitochondrial membrane where it constitutes about 20% of the total lipid composition. It is essential for the optimal function of numerous enzymes that are involved in mitochondrial energy metabolism (Wikipedia). Cardiolipin biosynthesis occurs mainly in the mitochondria, but there also exists an alternative synthesis route for CDP-diacylglycerol that takes place in the endoplasmic reticulum. This second route may supplement this pathway. All membrane-localized enzymes are coloured dark green in the image. First, dihydroxyacetone phosphate (or glycerone phosphate) from glycolysis is used by the cytosolic enzyme glycerol-3-phosphate dehydrogenase [NAD(+)] to synthesize sn-glycerol 3-phosphate. Second, the mitochondrial outer membrane enzyme glycerol-3-phosphate acyltransferase esterifies an acyl-group to the sn-1 position of sn-glycerol 3-phosphate to form 1-acyl-sn-glycerol 3-phosphate (lysophosphatidic acid or LPA). Third, the enzyme 1-acyl-sn-glycerol-3-phosphate acyltransferase converts LPA into phosphatidic acid (PA or 1,2-diacyl-sn-glycerol 3-phosphate) by esterifying an acyl-group to the sn-2 position of the glycerol backbone. PA is then transferred to the inner mitochondrial membrane to continue cardiolipin synthesis. Fourth, magnesium-dependent phosphatidate cytidylyltransferase catalyzes the conversion of PA into CDP-diacylglycerol. Fifth, CDP-diacylglycerol--glycerol-3-phosphate 3-phosphatidyltransferase synthesizes phosphatidylglycerophosphate (PGP). Sixth, phosphatidylglycerophosphatase and protein-tyrosine phosphatase dephosphorylates PGP to form phosphatidylglycerol (PG). Last, cardiolipin synthase catalyzes the synthesis of cardiolipin by transferring a phosphatidyl group from a second CDP-diacylglycerol to PG. It requires a divalent metal cation cofactor.

## Reactions among these elements
1. Cytidine triphosphate + PA(22:5(4Z,7Z,10Z,13Z,16Z)/16:0) => Pyrophosphate + CDP-DG(22:5(4Z,7Z,10Z,13Z,16Z)/16:0); enzyme: Phosphatidate cytidylyltransferase 2 (CDS2)
2. Dihydroxyacetone phosphate + NADH => Glycerol 3-phosphate + NAD; enzyme: Glycerol-3-phosphate dehydrogenase [NAD(+)], cytoplasmic (GPD1)
3. CDP-DG(22:5(4Z,7Z,10Z,13Z,16Z)/16:0) + Glycerol 3-phosphate => PGP(22:5(4Z,7Z,10Z,13Z,16Z)/16:0) + Cytidine monophosphate; enzyme: CDP-diacylglycerol--glycerol-3-phosphate 3-phosphatidyltransferase, mitochondrial (PGS1)
4. Osbondoyl-CoA + Glycerol 3-phosphate => Coenzyme A + LysoPA(22:5(4Z,7Z,10Z,13Z,16Z)/0:0); enzyme: Glycerol-3-phosphate acyltransferase (GPAM)

## Proteins
Glycerol-3-phosphate dehydrogenase [NAD(+)], cytoplasmic (GPD1, P21695); 1-Acyl-sn-glycerol-3-phosphate acyltransferase epsilon (AGPAT5, Q9NUQ2); Phosphatidate cytidylyltransferase 2 (CDS2, O95674); CDP-diacylglycerol--glycerol-3-phosphate 3-phosphatidyltransferase, mitochondrial (PGS1, Q32NB8); Phosphatidylglycerophosphatase and protein-tyrosine phosphatase 1 (PTPMT1, Q8WUK0); Cardiolipin synthase (CRLS1, Q9UJA2); Glycerol-3-phosphate acyltransferase

## Genes in the diagram
GPAM

## Metabolites
CDP-DG(16:0/18:2(9Z,12Z)); CDP-DG(22:5(4Z,7Z,10Z,13Z,16Z)/16:0); Coenzyme A; Cytidine monophosphate; Cytidine triphosphate; Dihydroxyacetone phosphate; Glycerol 3-phosphate; Hydrogen Ion; LysoPA(22:5(4Z,7Z,10Z,13Z,16Z)/0:0); NAD; NADH; Osbondoyl-CoA; PA(22:5(4Z,7Z,10Z,13Z,16Z)/16:0); PG(16:0/16:0); PGP(22:5(4Z,7Z,10Z,13Z,16Z)/16:0); Phosphate; Pyrophosphate; Water

## References
PMID 16678169, PMID 21173190, PMID 22409430, PMID 18238778, PMID 16460752, PMID 24549054, PMID 7772607, PMID 14702039, PMID 17974005